Folate Metabolism in an organism or community that the file does not name
Subsystem of SRR9275390.asm1 (Gibbons-Lab/2021_microbiome_course_data), a genome-scale metabolic model of an organism or community that the file does not name. It holds 13 reactions and 13 genes.
The model file names no subsystems; reactions are grouped by the subsystem or pathway that their identifiers have in BiGG, VMH, KEGG or MetaCyc, so a group may be only a fragment of its pathway.

- Folate + NADPH + H+ → 7,8-Dihydrofolate + NADP+ in the cytosol. Folate reductase (EC 1.5.1.3), encoded by k141_16_104.
- ATP + Formate + 5,6,7,8-Tetrahydrofolate → 10-Formyltetrahydrofolate + ADP + Phosphate in the cytosol. Formate-tetrahydrofolate ligase (EC 6.3.4.3), encoded by k141_39_223 or k141_60_11.
- H2O + 5,10-Methenyltetrahydrofolate ⇌ 10-Formyltetrahydrofolate + H+ in the cytosol. Methenyltetrahydrofolate cyclohydrolase (EC 1.5.1.15, 3.5.4.9), encoded by k141_39_223 or k141_60_11.
- Glycolaldehyde + H2O + NAD+ → Glycolate + 2 H+ + NADH in the cytosol. Glycolaldehyde dehydrogenase (EC 1.2.1.21), encoded by k141_39_95.
- Glycine + NAD+ + 5,6,7,8-Tetrahydrofolate → CO2 + 5,10-Methylenetetrahydrofolate + NADH + Ammonium in the cytosol. Glycine Cleavage System (EC 1.4.4.2, 1.8.1.4, 2.1.2.10), encoded by k141_39_141 or (k141_28_72 and k141_45_8) or (k141_39_141 and k141_45_8).
- 5,10-Methylenetetrahydrofolate + NADP+ ⇌ 5,10-Methenyltetrahydrofolate + NADPH in the cytosol. Methylenetetrahydrofolate dehydrogenase (NADP) (EC 1.5.1.5), encoded by k141_39_223 or k141_60_11.
- H2O + 5,10-Methenyltetrahydrofolate → 10-Formyltetrahydrofolate + H+ in the cytosol. Methenyltetrahydrofolate cyclohydrolase (EC 1.5.1.15, 3.5.4.9), encoded by k141_39_223.
- H2O + 5,10-Methenyltetrahydrofolate → 5-Formyltetrahydrofolate + H+ in the cytosol. Tetrahydrofolate aminomethyltransferase (EC 2.1.2.10), encoded by k141_39_182.
- 5-Formyltetrahydrofolate + ATP → ADP + 5,10-Methenyltetrahydrofolate + Phosphate in the cytosol. 5 formethyltetrahydrofolate cyclo ligase (EC 6.3.3.2), encoded by k141_28_3.
- 5,10-Methylenetetrahydrofolate + NAD+ → 5,10-Methenyltetrahydrofolate + NADH in the cytosol. Methylenetetrahydrofolate dehydrogenase  NAD (EC 1.5.1.15), encoded by k141_39_223.
- 2 H+ + 5,10-Methylenetetrahydrofolate + NADPH → 5-Methyltetrahydrofolate + NADP+ in the cytosol. 5 10 methylenetetrahydrofolatereductase  NADPH (EC 1.5.1.20), encoded by k141_10_19.
- 2 Amino 4 hydroxy 6 hydroxymethyl 7 8 dihydropteridine + ATP → 2 Amino 4 hydroxy 6 hydroxymethyl 7 8 dihydropteridine diphosphate + AMP + H+ in the cytosol. 2-amino-4-hydroxy-6-hydroxymethyldihydropteridine diphosphokinase, encoded by k141_16_84 or k141_16_85 or k141_16_86.
- 2 Amino 4 hydroxy 6 hydroxymethyl 7 8 dihydropteridine diphosphate + 4-Aminobenzoate → Dihydropteroate + Diphosphate in the cytosol. Dihydropteroate synthase (EC 2.5.1.15), encoded by k141_16_85.

Genes: k141_16_85, k141_16_104, k141_28_3, k141_39_223, k141_60_11, k141_39_95, k141_39_141, k141_28_72, k141_45_8, k141_16_84, k141_16_86, k141_10_19, k141_39_182